One subsystem of Path2Models BMID000000142054, a genome-scale metabolic model of Lactobacillus casei (strain LC2W): 27 reactions and 61 genes.
The model assigns no subsystems; reactions are grouped by the KEGG pathway of their KEGG reaction, so a group may be only a fragment of its pathway. Arrows are two-way because the pipeline did not curate directions.

- UDP-D-glucose(2-) <=> UDP-alpha-D-galactose in the intracellular. UDP-glucose 4-epimerase (EC 5.1.3.2), encoded by LC2W_0736 or LC2W_2136.
- alpha-D-galactose 1-phosphate(2-) + UDP-D-glucose(2-) <=> alpha-D-glucose 1-phosphate(2-) + UDP-alpha-D-galactose in the intracellular. UDP-glucose:alpha-D-galactose-1-phosphate uridylyltransferase (EC 2.7.7.12), encoded by LC2W_0737.
- alpha-D-glucose 6-phosphate(2-) <=> alpha-D-glucose 1-phosphate(2-) in the intracellular. alpha-D-Glucose 1-phosphate 1,6-phosphomutase (EC 5.4.2.10, 5.4.2.2, 5.4.2.5, 5.4.2.6, 5.4.2.8), encoded by LC2W_1049.
- H(+) + diphosphate(3-) + UDP-D-glucose(2-) <=> H(+) + UTP (3-) + alpha-D-glucose 1-phosphate(2-) in the intracellular. UTP:alpha-D-glucose-1-phosphate uridylyltransferase (EC 2.7.7.9), encoded by LC2W_1256.
- H(+) + ATP + alpha-D-glucose 1-phosphate(2-) <=> diphosphate(3-) + ADP-D-glucose in the intracellular. ATP:alpha-D-glucose-1-phosphate adenylyltransferase (EC 2.7.7.27), encoded by LC2W_2158 or LC2W_2159.
- H(+) + diphosphate(3-) + UDP-N-acetyl-alpha-D-glucosamine(2-) <=> H(+) + UTP (3-) + N-acetyl-alpha-D-glucosamine 1-phosphate(2-) in the intracellular. UTP:N-acetyl-alpha-D-glucosamine-1-phosphate uridylyltransferase (EC 2.7.7.23), encoded by LC2W_2738.
- H(+) + CoA + N-acetyl-alpha-D-glucosamine 1-phosphate(2-) <=> acetyl-CoA(4-) + alpha-D-glucosamine 1-phosphate(1-) in the intracellular. Acetyl-CoA:D-glucosamine-1-phosphate N-acetyltransferase (EC 2.3.1.157), encoded by LC2W_2738.
- H(+) + CoA + N-acetyl-D-glucosamine 6-phosphate <=> acetyl-CoA(4-) + 2-ammonio-2-deoxy-D-glucopyranose 6-phosphate(1-) in the intracellular. acetyl-CoA:D-glucosamine-6-phosphate N-acetyltransferase (EC 2.3.1.4), encoded by LC2W_0279 or LC2W_1985.
- L-glutamine zwitterion + beta-D-fructofuranose 6-phosphate(2-) <=> 2-ammonio-2-deoxy-D-glucopyranose 6-phosphate(1-) + L-glutamate in the intracellular. L-glutamine:D-fructose-6-phosphate isomerase (deaminating) (EC 2.6.1.16), encoded by LC2W_1177 or LC2W_2763 or LC2W_3108.
- H2O + 2-ammonio-2-deoxy-D-glucopyranose 6-phosphate(1-) <=> NH4(+) + beta-D-fructofuranose 6-phosphate(2-) in the intracellular. D-glucosamine-6-phosphate aminohydrolase (ketol isomerizing) (EC 3.5.99.6), encoded by LC2W_3108 or LC2W_2763 or LC2W_1177.
- beta-D-fructofuranose 6-phosphate(2-) <=> alpha-D-glucose 6-phosphate(2-) in the intracellular. alpha-D-Glucose 6-phosphate ketol-isomerase (EC 5.3.1.9), encoded by LC2W_1291.
- 2 H(+) + alpha-D-glucose 6-phosphate(2-) + Protein histidine <=> D-glucopyranose + Protein N(pi)-phospho-L-histidine in the intracellular. Protein-N(pai)-phosphohistidine:sugar N(pai)-phosphotransferase (EC 2.7.1.69), encoded by LC2W_2875 or LC2W_2890.
- 2 H(+) + D-mannopyranose 6-phosphate(2-) + Protein histidine <=> D-mannopyranose + Protein N(pi)-phospho-L-histidine in the intracellular. Protein-N(pai)-phosphohistidine:sugar N(pai)-phosphotransferase (EC 2.7.1.69), encoded by LC2W_0281 or LC2W_0282 or LC2W_0283 or LC2W_0284 or LC2W_0383 or LC2W_0385 or LC2W_0386 or LC2W_0410 or LC2W_0411 or LC2W_0412 or LC2W_0413 or LC2W_0440 or LC2W_0441 or LC2W_0473 or LC2W_0474 or LC2W_0475 or LC2W_0477 or LC2W_0636 or LC2W_0637 or LC2W_2824 or LC2W_2825 or LC2W_2826 or LC2W_2923 or LC2W_2924 or LC2W_2925 or LC2W_2926 or LC2W_2941 or LC2W_2942 or LC2W_2943 or LC2W_2944 or LC2W_2980 or LC2W_2981 or LC2W_2982 or LC2W_3038 or LC2W_3039 or LC2W_3040.
- 2 H(+) + N-acetyl-beta-muramate 6-phosphate + Protein histidine <=> N-acetylmuramate + Protein N(pi)-phospho-L-histidine in the intracellular. Protein-N(pai)-phosphohistidine:sugar N(pai)-phosphotransferase (EC 2.7.1.69), encoded by LC2W_2890.
- H(+) + D-mannopyranose 6-phosphate(2-) + ADP <=> D-mannopyranose + ATP in the intracellular. ATP:D-mannose 6-phosphotransferase (EC 2.7.1.1, 2.7.1.7), encoded by LC2W_0281 or LC2W_0282 or LC2W_0283 or LC2W_0284 or LC2W_0383 or LC2W_0385 or LC2W_0386 or LC2W_0410 or LC2W_0411 or LC2W_0412 or LC2W_0413 or LC2W_0440 or LC2W_0441 or LC2W_0473 or LC2W_0474 or LC2W_0475 or LC2W_0477 or LC2W_0636 or LC2W_0637 or LC2W_2824 or LC2W_2825 or LC2W_2826 or LC2W_2923 or LC2W_2924 or LC2W_2925 or LC2W_2926 or LC2W_2941 or LC2W_2942 or LC2W_2943 or LC2W_2944 or LC2W_2980 or LC2W_2981 or LC2W_2982 or LC2W_3038 or LC2W_3039 or LC2W_3040.
- H(+) + alpha-D-glucose 6-phosphate(2-) + ADP <=> ATP + alpha-D-glucose in the intracellular. ATP:alpha-D-glucose 6-phosphotransferase (EC 2.7.1.1, 2.7.1.2), encoded by LC2W_1833.
- an oligophosphate + alpha-D-glucose <=> an oligophosphate + alpha-D-glucose 6-phosphate(2-) in the intracellular. Polyphosphate:D-glucose 6-phosphotransferase (EC 2.7.1.63), encoded by LC2W_1833.
- beta-D-fructofuranose 6-phosphate(2-) <=> D-mannopyranose 6-phosphate(2-) in the intracellular. D-mannose-6-phosphate aldose-ketose-isomerase (EC 5.3.1.8), encoded by LC2W_0276 or LC2W_0634.
- H2O + N-acetyl-D-glucosamine 6-phosphate <=> acetate + 2-ammonio-2-deoxy-D-glucopyranose 6-phosphate(1-) in the intracellular. N-Acetyl-D-glucosamine-6-phosphate amidohydrolase (EC 3.5.1.25), encoded by LC2W_0279 or LC2W_1985.
- alpha-D-glucosamine 1-phosphate(1-) <=> 2-ammonio-2-deoxy-D-glucopyranose 6-phosphate(1-) in the intracellular. D-Glucosamine 1-phosphate 1,6-phosphomutase (EC 5.4.2.10, 5.4.2.2), encoded by LC2W_1176.
- H(+) + diphosphate(3-) + UDP-alpha-D-galactose <=> H(+) + UTP (3-) + alpha-D-galactose 1-phosphate(2-) in the intracellular. UTP:alpha-D-galactose-1-phosphate uridylyltransferase (EC 2.7.7.10), encoded by LC2W_0737.
- H(+) + alpha-D-galactose 1-phosphate(2-) + ADP <=> ATP + D-galactopyranose in the intracellular. ATP:D-galactose 1-phosphotransferase (EC 2.7.1.6), encoded by LC2W_0735.
- UDP-N-acetyl-alpha-D-glucosamine(2-) + phosphoenolpyruvate <=> UDP-N-acetyl-3-O-(1-carboxylatovinyl)-alpha-D-glucosamine + phosphate in the intracellular. Phosphoenolpyruvate:UDP-N-acetyl-D-glucosamine 1-carboxyvinyl-transferase (EC 2.5.1.7), encoded by LC2W_2723.
- H(+) + NADH(2-) + UDP-N-acetyl-3-O-(1-carboxylatovinyl)-alpha-D-glucosamine <=> UDP-N-acetyl-alpha-D-muramate + NAD(+) in the intracellular. UDP-N-acetylmuramate:NADP+ oxidoreductase (EC 1.1.1.158), encoded by LC2W_1157.
- H(+) + UDP-N-acetyl-3-O-(1-carboxylatovinyl)-alpha-D-glucosamine + NADPH <=> NADP(+) + UDP-N-acetyl-alpha-D-muramate in the intracellular. UDP-N-acetylmuramate:NADP+ oxidoreductase (EC 1.1.1.158), encoded by LC2W_1157.
- (R)-lactate + N-acetyl-D-glucosamine 6-phosphate <=> N-acetyl-beta-muramate 6-phosphate + H2O in the intracellular. N-acetylmuramate 6-phosphate hydro-lyase (N-acetyl-D-glucosamine 6-phosphate forming) (EC 4.2.1.126), encoded by LC2W_2978.
- N,N'-diacetylchitobiose + H2O <=> 2 N-acetyl-D-glucosamine in the intracellular. chitobiose N-acetylglucosaminohydrolase (EC 3.2.1.52), encoded by LC2W_0275.

Subsystem: Amino sugar and nucleotide sugar metabolism